One subsystem of Sco-GEM (hongzhonglu/AlphaGEM), a genome-scale metabolic model of Streptomyces coelicolor A3(2): 18 reactions and 18 genes.
The model file names no subsystems; reactions are grouped by the subsystem or pathway that their identifiers have in BiGG, VMH, KEGG or MetaCyc, so a group may be only a fragment of its pathway.

1. phosphoribosylpyrophosphate synthetase, EC 2.7.6.1
   ATP + alpha-D-Ribose 5-phosphate <-> AMP + H+ + 5-Phospho-alpha-D-ribose 1-diphosphate  (cytoplasm)
   Genes: prsA [SCO0782] or prs [SCO3123]
   Rhea 15612; KEGG R01049; MetaNetX MNXR103215, MNXR106802

2. ATP phosphoribosyltransferase, EC 2.4.2.17
   ATP + 5-Phospho-alpha-D-ribose 1-diphosphate -> Diphosphate + 1-(5-Phosphoribosyl)-ATP  (cytoplasm)
   Genes: hisG [SCO1438]
   Rhea 18476; KEGG R01071; MetaNetX MNXR139023, MNXR96132

3. phosphoribosyl-ATP pyrophosphatase, EC 3.6.1.31
   H2O + 1-(5-Phosphoribosyl)-ATP -> H+ + Diphosphate + 1-(5-Phosphoribosyl)-AMP  (cytoplasm)
   Genes: hisE [SCO1439]
   Rhea 22831; KEGG R04035; MetaNetX MNXR103155, MNXR139237

4. phosphoribosyl-AMP cyclohydrolase, EC 3.5.4.19
   H2O + 1-(5-Phosphoribosyl)-AMP -> 1-(5-Phosphoribosyl)-5-[(5-phosphoribosylamino)methylideneamino]imidazole-4-carboxamide  (cytoplasm)
   Genes: hisI [SCO2044]
   Rhea 20052; KEGG R04037; MetaNetX MNXR103154

5. 1-(5-phosphoribosyl)-5-[(5-phosphoribosylamino)methylideneamino)imidazole-4-carboxamide isomerase (irreversible), EC 5.3.1.16
   1-(5-Phosphoribosyl)-5-[(5-phosphoribosylamino)methylideneamino]imidazole-4-carboxamide <-> 5-[(5-phospho-1-deoxyribulos-1-ylamino)methylideneamino]-1-(5-phosphoribosyl)imidazole-4-carboxamide  (cytoplasm)
   Genes: hisA [SCO2050]
   Rhea 15472; KEGG R04640; MetaNetX MNXR103169

6. Imidazole-glycerol-3-phosphate synthase, EC 2.4.2.-, 4.1.3.-, 4.3.2.
   L-Glutamine + 5-[(5-phospho-1-deoxyribulos-1-ylamino)methylideneamino]-1-(5-phosphoribosyl)imidazole-4-carboxamide -> 5-Amino-1-(5-Phospho-D-ribosyl)imidazole-4-carboxamide + D-erythro-1-(Imidazol-4-yl)glycerol 3-phosphate + L-Glutamate + H+  (cytoplasm)
   Genes: hisF [SCO2048] and hisH [SCO2051]
   KEGG R04558; MetaNetX MNXR100811

7. histidinol-phosphate transaminase, EC 2.6.1.9
   L-Glutamate + 3-(Imidazol-4-yl)-2-oxopropyl phosphate <-> 2-Oxoglutarate + L-Histidinol phosphate  (cytoplasm)
   Genes: SCO1859 or hisC [SCO2053] or hisC2 [SCO3944]
   Rhea 23747; KEGG R03243; MetaNetX MNXR95852

8. histidinol-phosphatase, EC 3.1.3.15
   H2O + L-Histidinol phosphate -> L-Histidinol + Phosphate  (cytoplasm)
   Genes: hisN [SCO5208]
   Rhea 14468; KEGG R03013; MetaNetX MNXR100642

9. histidinol dehydrogenase, EC 1.1.1.23
   H2O + L-Histidinol + 2 NAD+ <-> 3 H+ + L-Histidine + 2 NADH  (cytoplasm)
   Genes: hisD [SCO2054]
   Rhea 20644; KEGG R01158; MetaNetX MNXR100587

10. histidase, EC 4.3.1.3
   L-Histidine <-> Ammonium + Urocanate  (cytoplasm)
   Genes: hutH [SCO4932]
   Rhea 21235; KEGG R01168; MetaNetX MNXR100639

11. urocanase, EC 4.2.1.49
   H2O + Urocanate <-> 4-Imidazolone-5-propanoate  (cytoplasm)
   Genes: hutU [SCO3073]
   Rhea 13104; KEGG R02914; MetaNetX MNXR105150

12. 4-Imidazolone-5-propanoate hydratase (spontaneous)
   H2O + 4-Imidazolone-5-propanoate -> formyl-L-isoglutamine  (cytoplasm)
   KEGG R04282; MetaNetX MNXR108786, MNXR121962

13. imidazolonepropionase, EC 3.5.2.7
   4-Imidazolone-5-propanoate + H2O -> N-Formimidoyl-L-glutamate + H+  (cytoplasm)
   Genes: hutI [SCO3070]
   Rhea 23663; KEGG R02288; MetaNetX MNXR137949, MNXR100896

14. formimidoylglutamase
   N-Formimidoyl-L-glutamate + H2O + H+ -> Formamide + L-Glutamate  (cytoplasm)
   Rhea 22495; KEGG R02285; MetaNetX MNXR99593, MNXR138654

15. formiminoglutamate deiminase, EC 3.5.3.13
   H2O + N-Formimidoyl-L-glutamate -> N-formyl-L-glutamate + Ammonium  (cytoplasm)
   Genes: SCO3071
   Rhea 22832; KEGG R02286; MetaNetX MNXR99617, MNXR139092

16. L-histidinal:NAD+ oxidoreductase, EC 1.1.1.23
   H2O + L-Histidinal + NAD+ <-> 2 H+ + L-Histidine + NADH  (cytoplasm)
   Genes: hisD [SCO2054]
   Rhea 33806; KEGG R01163; MetaNetX MNXR106847

17. L-Histidinol:NAD+ oxidoreductase, EC 1.1.1.23
   L-Histidinol + NAD+ <-> H+ + L-Histidinal + NADH  (cytoplasm)
   Genes: hisD [SCO2054]
   Rhea 33802; KEGG R03012; MetaNetX MNXR107887

18. imidazoleglycerol-phosphate dehydratase, EC 4.2.1.19
   D-erythro-1-(Imidazol-4-yl)glycerol 3-phosphate -> H2O + 3-(Imidazol-4-yl)-2-oxopropyl phosphate  (cytoplasm)
   Genes: hisB [SCO2052]
   KEGG R03457; MetaNetX MNXR100813

Subsystem: Histidine metabolism